De Novo Triacylglycerol Biosynthesis TG(i-20:0/a-13:0/i-18:0) (SMP0040238, PW041142)

Organism: Homo sapiens
Category: Metabolic

Summary:
A triglyceride (TG, triacylglycerol, TAG, or triacylglyceride) is an ester derived from glycerol and three fatty acids. Triglycerides are the main constituents of body fat in humans and other animals, as well as vegetable fat. They are also present in the blood to enable the bidirectional transference of adipose fat and blood glucose from the liver, and are a major component of human skin oils. (Wikipedia) De novo biosynthesis of triglycerides is also known as the phosphatidic acid pathway, and it is mainly associated with the liver and adipose tissue. All membrane-localized enzymes are coloured dark green in the image. First, dihydroxyacetone phosphate (or glycerone phosphate) from glycolysis is used by the cytosolic enzyme glycerol-3-phosphate dehydrogenase [NAD(+)] to synthesize sn-glycerol 3-phosphate. Second, the mitochondrial outer membrane enzyme glycerol-3-phosphate acyltransferase esterifies an acyl-group to the sn-1 position of sn-glycerol 3-phosphate to form 1-acyl-sn-glycerol 3-phosphate (lysophosphatidic acid or LPA). The next three steps are localized to the endoplasmic reticulum membrane. The enzyme 1-acyl-sn-glycerol-3-phosphate acyltransferase converts LPA into phosphatidic acid (1,2-diacyl-sn-glycerol 3-phosphate) by esterifying an acyl-group to the sn-2 position of the glycerol backbone. Next, magnesium-dependent phosphatidate phosphatase catalyzes the conversion of phosphatidic acid into diacylglycerol. Last, the enzyme diacylglycerol O-acyltransferase synthesizes triacylglycerol from diacylglycerol and a fatty acyl-CoA.

Reactions and transport:
1. NADH + Dihydroxyacetone phosphate + Hydrogen Ion => NAD + Glycerol 3-phosphate; enzyme: Glycerol-3-phosphate dehydrogenase [NAD(+)], cytoplasmic (GPD1)
2. Isoeicosanoyl-CoA + Glycerol 3-phosphate => Coenzyme A + LPA(i-20:0/0:0); enzyme: Glycerol-3-phosphate acyltransferase 1, mitochondrial (GPAM)
3. Anteisotridecanoyl-CoA + LPA(i-20:0/0:0) => Coenzyme A + PA(i-20:0/a-13:0); enzyme: 1-acyl-sn-glycerol-3-phosphate acyltransferase alpha (AGPAT1)
4. Water + PA(i-20:0/a-13:0) => DG(i-20:0/a-13:0/0:0) + Phosphate; enzyme: Phosphatidate phosphatase LPIN1 (LPIN1)
5. Isooctadecanoyl-CoA + DG(i-20:0/a-13:0/0:0) => Coenzyme A + TG(i-20:0/a-13:0/i-18:0); enzyme: Diacylglycerol O-acyltransferase 1 (DGAT1)

Linked pathways:
Glycolysis via Dihydroxyacetone phosphate

Proteins:
Glycerol-3-phosphate acyltransferase 1, mitochondrial (GPAM, Q9HCL2); Glycerol-3-phosphate dehydrogenase [NAD(+)], cytoplasmic (GPD1, P21695); 1-acyl-sn-glycerol-3-phosphate acyltransferase alpha (AGPAT1, Q99943); Diacylglycerol O-acyltransferase 1 (DGAT1, O75907); Phosphatidate phosphatase LPIN1 (LPIN1, Q14693)

Metabolites:
Anteisotridecanoyl-CoA; Coenzyme A; DG(i-20:0/a-13:0/0:0); Dihydroxyacetone phosphate; Glycerol 3-phosphate; Hydrogen Ion; Isoeicosanoyl-CoA; Isooctadecanoyl-CoA; LPA(i-20:0/0:0); NAD; NADH; PA(i-20:0/a-13:0); Phosphate; TG(i-20:0/a-13:0/i-18:0); Water

References:
PMID 18238778, PMID 21873652, PMID 16214399, PMID 8944226, PMID 24549054, PMID 7772607, PMID 14702039, PMID 17974005